Path2Models BMID000000141335: Lysine biosynthesis
Organism: Lactobacillus reuteri (strain JCM 1112)
15 reactions and 27 genes.
The model assigns no subsystems; reactions are grouped by the KEGG pathway of their KEGG reaction, so a group may be only a fragment of its pathway. Arrows are two-way because the pipeline did not curate directions.

- ATP + L-aspartate(1-) <=> 4-phosphonato-L-aspartic acid(2-) + ADP in the intracellular. ATP:L-aspartate 4-phosphotransferase (EC 2.7.2.4), encoded by LAR_0591 or MetaCyc_GHNR_638_MONOMER.
- H(+) + 4-phosphonato-L-aspartic acid(2-) + NADPH <=> L-aspartate 4-semialdehyde + NADP(+) + phosphate in the intracellular. L-Aspartate-4-semialdehyde:NADP+ oxidoreductase (phosphorylating) (EC 1.2.1.11), encoded by LAR_0598 or MetaCyc_GHNR_645_MONOMER.
- pyruvate + L-aspartate 4-semialdehyde <=> H(+) + H2O + (4S)-4-hydroxy-2,3,4,5-tetrahydro-(2S)-dipicolinate in the intracellular. L-aspartate-4-semialdehyde hydro-lyase [adding pyruvate and cyclizing; (2S,4S)-4-hydroxy-2,3,4,5-tetrahydrodipicolinate-forming] (EC 4.3.3.-, 4.3.3.7), encoded by LAR_0595 or MetaCyc_GHNR_642_MONOMER.
- H(+) + L-aspartate 4-semialdehyde + NADPH <=> L-homoserine zwitterion + NADP(+) in the intracellular. L-homoserine:NADP+ oxidoreductase (EC 1.1.1.3), encoded by MetaCyc_GHNR_638_MONOMER.
- H(+) + NADPH + (S)-2,3-dihydrodipicolinate <=> (S)-2,3,4,5-tetrahydrodipicolinate(2-) + NADP(+) in the intracellular. 2,3,4,5-Tetrahydrodipicolinate:NADP+ oxidoreductase (EC 1.3.1.26), encoded by LAR_0596.
- H(+) + NADH(2-) + (S)-2,3-dihydrodipicolinate <=> (S)-2,3,4,5-tetrahydrodipicolinate(2-) + NAD(+) in the intracellular. 2,3,4,5-Tetrahydrodipicolinate:NAD+ oxidoreductase (EC 1.3.1.26), encoded by LAR_0596.
- H2O + acetyl-CoA(4-) + (S)-2,3,4,5-tetrahydrodipicolinate(2-) <=> CoA + (S)-2-acetamido-6-oxopimelate(2-) in the intracellular. Acetyl-CoA:L-2,3,4,5-tetrahydrodipicolinate N2-acetyltransferase (EC 2.3.1.89), encoded by LAR_0593.
- (S)-2-acetamido-6-oxopimelate(2-) + L-glutamate <=> N-acetyl-LL-2,6-diaminopimelate(1-) + 2-oxoglutarate in the intracellular. R04467 (EC 2.6.1.-), encoded by LAR_0041 or LAR_0597 or LAR_0715 or LAR_1133.
- acetate + (2S,6S)-2,6-diaminopimelic acid dizwitterion <=> N-acetyl-LL-2,6-diaminopimelate(1-) + H2O in the intracellular. N6-Acetyl-LL-2,6-diaminoheptanedioate amidohydrolase (EC 3.5.1.47), encoded by LAR_0594.
- H(+) + H2O + (S)-2,3,4,5-tetrahydrodipicolinate(2-) <=> (S)-2-amino-6-oxopimelate in the intracellular. R04336 (EC 3.5.99.-), no gene assigned.
- H(+) + UDP-N-acetylmuramoyl-L-alanyl-D-glutamyl-6-carboxy-L-lysyl-D-alanyl-D-alanine + ADP + phosphate <=> UDP-N-acetylmuramoyl-L-alanyl-D-gamma-glutamyl-meso-2,6-diaminoheptanedioate(4-) + ATP + D-alanyl-D-alanine in the intracellular. UDP-N-acetylmuramoyl-L-alanyl-D-glutamyl-meso-2,6-diaminoheptanedioate:D-alanyl-D-alanine ligase(ADP-forming) (EC 6.3.2.10, 6.3.2.15), encoded by LAR_0234 or MetaCyc_GHNR_244_MONOMER.
- H(+) + UDP-N-acetylmuramoyl-L-alanyl-D-gamma-glutamyl-meso-2,6-diaminoheptanedioate(4-) + ADP + phosphate <=> ATP + meso-2,6-diaminopimelic acid dizwitterion + UDP-N-acetylmuramoyl-L-alanyl-D-glutamate(4-) in the intracellular. UDP-N-acetylmuramoyl-L-alanyl-D-glutamate:(L)-meso-2,6-diaminoheptanedioate gamma-ligase (ADP-forming) (EC 6.3.2.13), encoded by LAR_0440 or LAR_1813 or MetaCyc_GHNR_462_MONOMER or MetaCyc_GHNR_1894_MONOMER.
- (2S,6S)-2,6-diaminopimelic acid dizwitterion <=> meso-2,6-diaminopimelic acid dizwitterion in the intracellular. LL-2,6-Diaminoheptanedioate 2-epimerase (EC 5.1.1.7), encoded by LAR_0590 or MetaCyc_GHNR_637_MONOMER.
- H(+) + meso-2,6-diaminopimelic acid dizwitterion <=> CO(2) + L-lysinium(1+) in the intracellular. meso-2,6-diaminoheptanedioate carboxy-lyase (L-lysine-forming) (EC 4.1.1.20), encoded by LAR_0592 or MetaCyc_GHNR_639_MONOMER.
- succinate(2-) + (2S,6S)-2,6-diaminopimelic acid dizwitterion <=> N-(3-carboxylatopropionyl)-LL-2,6-diaminopimelate(2-) + H2O in the intracellular. N-Succinyl-LL-2,6-diaminoheptanedioate amidohydrolase (EC 3.5.1.18), encoded by LAR_0181 or LAR_0366 or LAR_1224 or MetaCyc_GHNR_190_MONOMER.